MetaCyc:serotonin and melatonin biosynthesis II in an organism or community that the file does not name
Subsystem of Model Exported from COBRA Toolbox (emilpaulitz/PCM), a genome-scale metabolic model of an organism or community that the file does not name. It holds 8 reactions and 2 genes.

- L-Tryptophan [chloroplast] -> L-Tryptophan [cytosol] + Melatonin biosynthesis ex-/import constraint [chloroplast]. transport of tryptophan, no gene assigned.
- 5-Methoxytryptamine [cytosol] + Melatonin biosynthesis ex-/import constraint [chloroplast] -> 5-Methoxytryptamine [chloroplast]. transport of 5-methoxytryptamine, no gene assigned.
- [FA0705] CoA 2:0 [Acetyl coenzyme A] + 5-Methoxytryptamine + 0.607485 prot_Q7X9V3 -> Melatonin + Coenzyme A in the chloroplast. SNAT reaction producing melatonin, encoded by At1g32070.
- Melatonin [chloroplast] -> Melatonin [cytosol] + Melatonin precursor export pseudo metabolite [chloroplast]. transport of melatonin, no gene assigned.
- Serotonin [cytosol] + Melatonin biosynthesis ex-/import constraint [chloroplast] -> Serotonin [chloroplast]. transport of serotonin, no gene assigned.
- [FA0705] CoA 2:0 [Acetyl coenzyme A] + Serotonin + 0.234352 prot_Q9C666 -> N-Acetylserotonin + Coenzyme A in the chloroplast. acetyl-CoA:aralkylamine N-acetyltransferase (EC 2.3.1.87), encoded by At1g26220. Imported from aragem model, gpr from Uniprot
- N-Acetylserotonin [chloroplast] -> N-Acetylserotonin [cytosol] + Melatonin precursor export pseudo metabolite [chloroplast]. transport of N-Acetylserotonin, no gene assigned.
- [FA0705] CoA 2:0 [Acetyl coenzyme A] + Serotonin + 0.307261 prot_Q7X9V3 -> N-Acetylserotonin + Coenzyme A in the chloroplast. acetyl-CoA:aralkylamine N-acetyltransferase (EC 2.3.1.87), encoded by At1g32070. Imported from aragem model, gpr from Uniprot

Genes: At1g26220, At1g32070